One subsystem of AGORA2 Salmonella enterica subsp enterica serovar Javiana str CFSAN001992, a genome-scale metabolic model of Salmonella enterica subsp enterica serovar Javiana str CFSAN001992, version 2.01: 32 reactions and 62 genes.

- H2O + S-(2-Hydroxyacyl)glutathione <=> 2-Hydroxy carboxylate + Reduced glutathione in the cytosol. S-(2-Hydroxyacyl)glutathione hydrolase, encoded by WP_001527975.1.
- Reduced glutathione + methylglyoxal => (R)-S-lactoylglutathionate(1-) in the cytosol. Lactoylglutathione Lyase (EC 4.4.1.5), encoded by SEEJ0720_RS33765 or WP_001237787.1.
- H2O + (R)-S-lactoylglutathionate(1-) => Reduced glutathione + H+ + D-lactate in the cytosol. Hydroxyacylglutathione Hydrolase (EC 3.1.2.6), encoded by (SEEJ0720_RS36300 or WP_001052773.1) or WP_001527975.1.
- 2 Ferricytochrome c + D-lactate => 2 Ferrocytochrome C + 2 H+ + Pyruvate in the cytosol. D-Lactate dehydrogenase irreversible (EC 1.1.2.4, 1.1.2.5), encoded by SEEJ0720_RS34990 or SEEJ0720_RS32430 or WP_001528455.1.
- Acetylenedicarboxylate + H2O + H+ <=> CO2 + Pyruvate in the cytosol. acetylenedicarboxylate carboxy-lyase (pyruvate-forming), encoded by WP_001173242.1.
- D-lactate + NAD+ <=> H+ + NADH + Pyruvate in the cytosol. D-Lactate Dehydrogenase (EC 1.1.1.28), encoded by (SEEJ0720_RS34990 or SEEJ0720_RS32430 or WP_001528455.1) or (SEEJ0720_RS34990 or SEEJ0720_RS32430 or WP_001528455.1).
- CoA + Pyruvate => Acetyl-CoA + Formate in the cytosol. pyruvate formate lyase (EC 2.3.1.54), encoded by (SEEJ0720_RS35485 or SEEJ0720_RS28280 or SEEJ0720_RS44690 or SEEJ0720_RS29565) or (SEEJ0720_RS29555 or SEEJ0720_RS35480 or SEEJ0720_RS44695).
- Acetaldehyde + CoA + NAD+ <=> Acetyl-CoA + H+ + NADH in the cytosol. acetaldehyde dehydrogenase (acetylating) (EC 1.2.1.10), encoded by SEEJ0720_RS40180 or SEEJ0720_RS29945.
- Acetyl-CoA + Carboxybiotin-carboxyl-carrier protein => Holocarboxylase (biotin covalent bound to Lys residue of apoC) + Malonyl-CoA in the cytosol. Acetyl-CoA:carbon-dioxide ligase (ADP-forming) (EC 6.4.1.2), encoded by SEEJ0720_RS39815 and SEEJ0720_RS26000.
- Acetyl-CoA + CO2 + Reduced ferredoxin <=> CoA + Oxidized ferredoxin + H+ + Pyruvate in the cytosol. Pyruvate-flavodoxin oxidoreductase (EC 1.2.7.-) (EC 1.2.7.1), encoded by SEEJ0720_RS34975.
- H2O + Pyruvate + Ubiquinone-8 => Acetate + CO2 + Ubiquinol-8 in the cytosol. pyruvate oxidase (EC 1.2.2.2), encoded by SEEJ0720_RS29405.
- Acetate + ATP <=> Acetyl phosphate + ADP in the cytosol. acetate kinase (EC 2.7.2.1), encoded by (SEEJ0720_RS28275 or SEEJ0720_RS39965 or WP_000095689.1 or WP_000120646.1) or SEEJ0720_RS28275.
- Acetyl phosphate + H2O => Acetate + H+ + phosphate in the cytosol. acylphosphatase (2) (EC 3.6.1.7), encoded by SEEJ0720_RS43615.
- Acetate + Diphosphate => Acetyl phosphate + phosphate in the cytosol. Pyrophosphate:acetate phosphotransferase, encoded by SEEJ0720_RS39425 or WP_000428751.1.
- Acetyl-CoA + phosphate <=> Acetyl phosphate + CoA in the cytosol. phosphotransacetylase (EC 2.3.1.8), encoded by WP_000086692.1 or WP_001528591.1 or SEEJ0720_RS39960.
- H+ + Pyruvate => Acetaldehyde + CO2 in the cytosol. pyruvate decarboxylase (EC 4.1.1.1), encoded by SEEJ0720_RS34225 or SEEJ0720_RS34225.
- H+ + O2 + phosphate + Pyruvate => Acetyl phosphate + CO2 + Hydrogen peroxide in the cytosol. pyruvate oxidase (EC 1.2.3.3), encoded by WP_000815324.1.
- D-lactate + Ubiquinone-8 => Pyruvate + Ubiquinol-8 in the cytosol. D-lactate dehydrogenase (EC 1.1.2.4), encoded by WP_001528455.1 or SEEJ0720_RS34990 or SEEJ0720_RS32430.
- Aminoacetaldehyde + H2O + NAD+ <=> Glycine + 2 H+ + NADH in the cytosol. aldehyde dehydrogenase (aminoacetaldehyde, nad[c]) (EC 1.2.1.3), encoded by WP_001528179.1 or WP_001528357.1 or WP_001528442.1 or WP_000153505.1 or SEEJ0720_RS26490.
- (R)-Acetoin <=> (S)-Acetoin in the cytosol. (R)-Acetoin racemase, encoded by SEEJ0720_RS44530 or SEEJ0720_RS36355 or WP_000816287.1.
- CO2 + NADH + Succinyl-CoA => 2-Oxoglutarate + CoA + NAD+ in the cytosol. 2-Oxogluterate synthase (EC 1.2.4.2, 1.8.1.4, 2.3.1.61), encoded by SEEJ0720_RS46625 or SEEJ0720_RS46620 or WP_001529175.1.
- D-Glyceraldehyde + H+ + NADH <=> Glycerol + NAD+ in the cytosol. alcohol dehydrogenase (glycerol) (EC 1.1.1.1), encoded by SEEJ0720_RS40180 or SEEJ0720_RS39520 or WP_000864935.1 or WP_000152559.1 or SEEJ0720_RS46235 or SEEJ0720_RS43310.
- enol-Oxaloacetate <=> Acetylenedicarboxylate + H2O in the cytosol. 2-Hydroxyethylenedicarboxylate hydro-lyase, encoded by WP_001173242.1.
- H2O + (S)-lactaldehyde + NAD+ => 2 H+ + L-lactate + NADH in the cytosol. Lactaldehyde Dehydrogenase (EC 1.2.1.22), encoded by SEEJ0720_RS43320 or SEEJ0720_RS44350.
- L-lactate => Acetaldehyde + Formate in the cytosol. S lactate acetaldehyde lyase formate forming, encoded by SEEJ0720_RS34515.
- 2 Ferricytochrome c + L-lactate => 2 Ferrocytochrome C + 2 H+ + Pyruvate in the cytosol. L-Lactate dehydrogenase, irreversible, encoded by SEEJ0720_RS44945.
- L-lactate + Ubiquinone-8 => Pyruvate + Ubiquinol-8 in the cytosol. L-Lactate dehydrogenase (ubiquinone) (EC 1.1.2.3), encoded by SEEJ0720_RS44945.
- L-lactate + Menaquinone 8 => Menaquinol 8 + Pyruvate in the cytosol. L-Lactate dehydrogenase (menaquinone) (EC 1.1.2.3), encoded by SEEJ0720_RS44945.
- glycolaldehyde + H+ + NADH <=> 1,2-Ethanediol + NAD+ in the cytosol. Lactaldehyde reductase (glycolaldehyde), encoded by WP_000009253.1 or SEEJ0720_RS30630 or WP_001527977.1.
- L-malate + NADP+ => CO2 + NADPH + Pyruvate in the cytosol. Malic Enzyme (NADP) (EC 1.1.1.40), encoded by SEEJ0720_RS29985.
- Dihydroxyacetone phosphate => methylglyoxal + phosphate in the cytosol. Methylglyoxal Synthase (EC 4.2.3.3), encoded by WP_000424187.1 or SEEJ0720_RS43580.
- CO2 + H2O + Phosphoenolpyruvate => H+ + Oxaloacetate + phosphate in the cytosol. phosphoenolpyruvate carboxylase (EC 4.1.1.31), encoded by SEEJ0720_RS44715 or WP_001005549.1.

Subsystem: Pyruvate metabolism